Organism: Homo sapiens
Category: Metabolic

## Summary
A triglyceride (TG, triacylglycerol, TAG, or triacylglyceride) is an ester derived from glycerol and three fatty acids. Triglycerides are the main constituents of body fat in humans and other animals, as well as vegetable fat. They are also present in the blood to enable the bidirectional transference of adipose fat and blood glucose from the liver, and are a major component of human skin oils. (Wikipedia) De novo biosynthesis of triglycerides is also known as the phosphatidic acid pathway, and it is mainly associated with the liver and adipose tissue. All membrane-localized enzymes are coloured dark green in the image. First, dihydroxyacetone phosphate (or glycerone phosphate) from glycolysis is used by the cytosolic enzyme glycerol-3-phosphate dehydrogenase [NAD(+)] to synthesize sn-glycerol 3-phosphate. Second, the mitochondrial outer membrane enzyme glycerol-3-phosphate acyltransferase esterifies an acyl-group to the sn-1 position of sn-glycerol 3-phosphate to form 1-acyl-sn-glycerol 3-phosphate (lysophosphatidic acid or LPA). The next three steps are localized to the endoplasmic reticulum membrane. The enzyme 1-acyl-sn-glycerol-3-phosphate acyltransferase converts LPA into phosphatidic acid (1,2-diacyl-sn-glycerol 3-phosphate) by esterifying an acyl-group to the sn-2 position of the glycerol backbone. Next, magnesium-dependent phosphatidate phosphatase catalyzes the conversion of phosphatidic acid into diacylglycerol. Last, the enzyme diacylglycerol O-acyltransferase synthesizes triacylglycerol from diacylglycerol and a fatty acyl-CoA.

## Reactions
1. NADH + Dihydroxyacetone phosphate + Hydrogen Ion => NAD + Glycerol 3-phosphate; catalysed by Glycerol-3-phosphate dehydrogenase [NAD(+)], cytoplasmic (GPD1)
2. Docosadienoyl-CoA + Glycerol 3-phosphate => Coenzyme A + LPA(22:2(13Z,16Z)/0:0); catalysed by Glycerol-3-phosphate acyltransferase 1, mitochondrial (GPAM)
3. Palmityl-CoA + LPA(22:2(13Z,16Z)/0:0) => Coenzyme A + PA(22:2(13Z,16Z)/16:0); catalysed by 1-acyl-sn-glycerol-3-phosphate acyltransferase alpha (AGPAT1)
4. Water + PA(22:2(13Z,16Z)/16:0) => DG(22:2(13Z,16Z)/16:0/0:0) + Phosphate; catalysed by Phosphatidate phosphatase LPIN1 (LPIN1)
5. Eicosapentaenoyl-CoA + DG(22:2(13Z,16Z)/16:0/0:0) => Coenzyme A + TG(22:2(13Z,16Z)/16:0/20:5(5Z,8Z,11Z,14Z,17Z)); catalysed by Diacylglycerol O-acyltransferase 1 (DGAT1)

## Linked pathways
Glycolysis via Dihydroxyacetone phosphate

## Proteins
Glycerol-3-phosphate acyltransferase 1, mitochondrial (GPAM, Q9HCL2); Glycerol-3-phosphate dehydrogenase [NAD(+)], cytoplasmic (GPD1, P21695); 1-acyl-sn-glycerol-3-phosphate acyltransferase alpha (AGPAT1, Q99943); Diacylglycerol O-acyltransferase 1 (DGAT1, O75907); Phosphatidate phosphatase LPIN1 (LPIN1, Q14693)

## Metabolites
Coenzyme A; DG(22:2(13Z,16Z)/16:0/0:0); Dihydroxyacetone phosphate; Docosadienoyl-CoA; Eicosapentaenoyl-CoA; Glycerol 3-phosphate; Hydrogen Ion; LPA(22:2(13Z,16Z)/0:0); NAD; NADH; PA(22:2(13Z,16Z)/16:0); Palmityl-CoA; Phosphate; TG(22:2(13Z,16Z)/16:0/20:5(5Z,8Z,11Z,14Z,17Z)); Water

## References
PMID 18238778, PMID 21873652, PMID 16214399, PMID 8944226, PMID 24549054, PMID 7772607, PMID 14702039, PMID 17974005

Pathway: De Novo Triacylglycerol Biosynthesis TG(22:2(13Z,16Z)/16:0/20:5(5Z,8Z,11Z,14Z,17Z)) (SMP0024999, PW025874)